Lipoic acid metabolism in Pasteurella multocida 36950
Subsystem of Path2Models BMID000000140744, a genome-scale metabolic model of Pasteurella multocida 36950. It holds 4 reactions and 2 genes.
The model assigns no subsystems; reactions are grouped by the KEGG pathway of their KEGG reaction, so a group may be only a fragment of its pathway. Arrows are two-way because the pipeline did not curate directions.

1. protein N6-(octanoyl)lysine:sulfur sulfurtransferase (MNXR60506_i), EC 2.8.1.8
   2 5'-deoxyadenosine + 2 L-methionine zwitterion + a [lipoyl-carrier protein] N6-lipoyl-L-lysine ⇌ 2 S-adenosyl-L-methionine + Protein N6-(octanoyl)lysine + 2 a sulfur acceptor  (intracellular)
   Genes: Pmu_14020

2. octanoyl-[acp]:protein N6-octanoyltransferase (MNXR48828_i), EC 2.3.1.181
   apoprotein + octanoyl-[acyl-carrier protein] ⇌ Protein N6-(octanoyl)lysine + holo-[acyl-carrier protein]  (intracellular)
   Genes: Pmu_14030

3. lipoyl-[acp]:protein N6-lipoyltransferase (MNXR60508_i), EC 2.3.1.181
   holo-[acyl-carrier protein] + a [lipoyl-carrier protein] N6-lipoyl-L-lysine ⇌ Lipoyl-[acp] + apoprotein  (intracellular)
   Genes: Pmu_14030

4. octanoyl-[acp]:sulfur sulfurtransferase (MNXR60507_i), EC 2.8.1.8
   2 5'-deoxyadenosine + 2 L-methionine zwitterion + Lipoyl-[acp] ⇌ 2 S-adenosyl-L-methionine + 2 a sulfur acceptor + octanoyl-[acyl-carrier protein]  (intracellular)
   Genes: Pmu_14020

Genes: Pmu_14020, Pmu_14030